One subsystem of 40041.89 (emmamglass/PATHGENN), a genome-scale metabolic model of Streptococcus equi subsp. zooepidemicus: 9 reactions and 10 genes.
The model file names no subsystems; reactions are grouped by the subsystem or pathway that their identifiers have in BiGG, VMH, KEGG or MetaCyc, so a group may be only a fragment of its pathway.
Gene identifiers with a prefix, such as kal:KALB_1452, appear to be sequence matches in KEGG and can belong to other species.

1. Anaerobic Cobalt Chelatase, EC 4.99.1.3
   Co2+ + Sirohydrochlorin <-> Cobalt-precorrin 2 + 2 H+  (cytosol)
   Genes: kal:KALB_1452

2. adenosylcobyric acid synthase (glutamine-hydrolysing), EC 6.3.5.10
   Adenosyl cobyrinate diamide + 4 H2O + 4 ATP + 4 L-Glutamine <-> Adenosylcobyric acid + 4 ADP + 4 Phosphate + 4 L-Glutamate + 4 H+  (cytosol)
   Genes: mru:mru_1638 or lgn:ABM34_00760

3. S-Adenosyl-L-methionine:precorrin-3B C17-methyltransferase, EC 2.1.1.131
   Precorrin 3B + S-Adenosyl-L-methionine <-> Precorrin 4 + S-Adenosyl-homocysteine + 2 H+  (cytosol)
   Genes: fva:FV113G1_14560

4. precorrin-3B C17-methyltransferase, EC 2.1.1.131
   Cobalt-precorrin 3 + S-Adenosyl-L-methionine <-> Cobalt-precorrin 4 + S-Adenosyl-homocysteine + H+  (cytosol)
   Genes: fva:FV113G1_14560

5. S-Adenosyl-L-Methionine:Cobalt-Precorrin-5B (C1)-Methyltransferase, EC 2.1.1.195
   Cobalt-precorrin 5B + S-Adenosyl-L-methionine <-> Cobalt-precorrin 6 + S-Adenosyl-homocysteine + H+  (cytosol)
   Genes: fpa:FPR_29210 or fpr:FP2_02770 or pth:PTH_0951

6. CobT, EC 2.4.2.21
   Dimethylbenzimidazole + Nicotinate ribonucleotide <-> alpha-Ribazole 5'-phosphate + H+ + Niacin  (cytosol)
   Genes: bpl:BURPS1106A_1037 or bpsa:BBU_1201

7. Coproporphyrinogen-Iii:S-Adenosyl-L-Methionine Oxidoreductase(Decarboxylating), EC 1.3.98.3, 1.3.99.22
   CoproporphyrinogenIII + 2 S-Adenosyl-L-methionine <-> ProtoporphyrinogenIX + 2 5'-Deoxyadenosine + 2 CO2 + 2 L-Methionine  (cytosol)
   Genes: bwh:A9C19_05950

8. Protoporphyrinogen Oxidase, EC 1.3.3.4
   3 O2 + ProtoporphyrinogenIX <-> Protoporphyrin + 3 H2O2  (cytosol)

9. Protoporphyrinogen-IX:oxygen oxidoreductase, EC 1.3.3.4
   3 O2 + 2 ProtoporphyrinogenIX <-> 6 H2O + 2 Protoporphyrin  (cytosol)

Subsystem: Porphyrin and chlorophyll metabolism